A KEGG organism pathway
Organism: Lactococcus lactis subsp. lactis IO-1 (Prokaryotes > Bacteria > Bacilli > Lactococcus)
The steps and any description are KEGG's general ones. This genome's genes are matched to them by orthology.

## Reactions
trans-3-Chloro-2-propene-1-ol => trans-3-Chloroallyl aldehyde. trans-3-Chloro-2-propene-1-ol + NAD+ <=> trans-3-Chloroallyl aldehyde + NADH + H+ (R05233, EC 1.1.1.1). Catalysed by acetaldehyde dehydrogenase / alcohol dehydrogenase: adhE (lilo_2129); alcohol dehydrogenase, propanol-preferring: adhA (lilo_1790).
cis-3-Chloro-2-propene-1-ol => cis-3-Chloroallyl aldehyde. cis-3-Chloro-2-propene-1-ol + NAD+ <=> cis-3-Chloroallyl aldehyde + NADH + H+ (R05234, EC 1.1.1.1). Catalysed by acetaldehyde dehydrogenase / alcohol dehydrogenase: adhE; alcohol dehydrogenase, propanol-preferring: adhA.

The pathway described above: Chloroalkane and chloroalkene degradation - Lactococcus lactis subsp. lactis IO-1
KEGG pathway lls00625
Class: Metabolism > Xenobiotics biodegradation and metabolism
